# Cardiolipin Biosynthesis CL(i-15:0/21:0/24:0/a-25:0) (SMP0339626)

Organism: Mus musculus
Category: Metabolite Pathway / Metabolic

## Summary
Cardiolipin (CL) is an important component of the inner mitochondrial membrane where it constitutes about 20% of the total lipid composition. It is essential for the optimal function of numerous enzymes that are involved in mitochondrial energy metabolism (Wikipedia). Cardiolipin biosynthesis occurs mainly in the mitochondria, but there also exists an alternative synthesis route for CDP-diacylglycerol that takes place in the endoplasmic reticulum. This second route may supplement this pathway. All membrane-localized enzymes are coloured dark green in the image. First, dihydroxyacetone phosphate (or glycerone phosphate) from glycolysis is used by the cytosolic enzyme glycerol-3-phosphate dehydrogenase [NAD(+)] to synthesize sn-glycerol 3-phosphate. Second, the mitochondrial outer membrane enzyme glycerol-3-phosphate acyltransferase esterifies an acyl-group to the sn-1 position of sn-glycerol 3-phosphate to form 1-acyl-sn-glycerol 3-phosphate (lysophosphatidic acid or LPA). Third, the enzyme 1-acyl-sn-glycerol-3-phosphate acyltransferase converts LPA into phosphatidic acid (PA or 1,2-diacyl-sn-glycerol 3-phosphate) by esterifying an acyl-group to the sn-2 position of the glycerol backbone. PA is then transferred to the inner mitochondrial membrane to continue cardiolipin synthesis. Fourth, magnesium-dependent phosphatidate cytidylyltransferase catalyzes the conversion of PA into CDP-diacylglycerol. Fifth, CDP-diacylglycerol--glycerol-3-phosphate 3-phosphatidyltransferase synthesizes phosphatidylglycerophosphate (PGP). Sixth, phosphatidylglycerophosphatase and protein-tyrosine phosphatase dephosphorylates PGP to form phosphatidylglycerol (PG). Last, cardiolipin synthase catalyzes the synthesis of cardiolipin by transferring a phosphatidyl group from a second CDP-diacylglycerol to PG. It requires a divalent metal cation cofactor.

## References
PMID 3027100, PMID 3755721, PMID 3015943, PMID 1721057, PMID 16682971, PMID 16141072